One subsystem of AGORA2 Prevotella bivia JCVIHMP010, a genome-scale metabolic model of Prevotella bivia JCVIHMP010, version 2.01: 7 reactions and 6 genes.
Reactions are grouped by the subsystem they have in other AGORA2 strains.

1. acetate kinase, EC 2.7.2.1
   Acetate + ATP <-> Acetyl phosphate + ADP  (cytoplasm)
   Genes: HMPREF0648_RS08105
   MetaNetX MNXR390

2. phosphotransacetylase, EC 2.3.1.8
   Acetyl-CoA + hydrogenphosphate <-> Acetyl phosphate + Coenzyme A  (cytoplasm)
   Genes: HMPREF0648_RS08100
   MetaNetX MNXR4502

3. Hydroxyacylglutathione Hydrolase, EC 3.1.2.6
   Water + (R)-S-lactoylglutathionate(1-) -> Reduced glutathione + proton + D-lactate  (cytoplasm)
   Genes: HMPREF0648_RS09810
   Rhea 25248; KEGG R01736; MetaNetX MNXR100353

4. Malic Enzyme (NADP), EC 1.1.1.40
   L-malate + Nicotinamide adenine dinucleotide phosphate -> Carbon dioxide + Nicotinamide adenine dinucleotide phosphate - reduced + Pyruvate  (cytoplasm)
   Genes: HMPREF0648_RS00135
   Rhea 18256; KEGG R00216; MetaNetX MNXR101443

5. 2-aceto-2-hydroxybutanoate synthase, EC 2.2.1.6
   2-Oxobutanoate + proton + Pyruvate -> (S)-2-Aceto-2-hydroxybutanoate + Carbon dioxide  (cytoplasm)
   MetaNetX MNXR76182

6. pyruvate formate lyase, EC 2.3.1.54
   Coenzyme A + Pyruvate -> Acetyl-CoA + Formate  (cytoplasm)
   Genes: HMPREF0648_RS10725
   MetaNetX MNXR4175

7. Pyruvate-flavodoxin oxidoreductase (EC 1.2.7.-), EC 1.2.7.1
   Acetyl-CoA + Carbon dioxide + Reduced ferredoxin <-> Coenzyme A + Oxidized ferredoxin + proton + Pyruvate  (cytoplasm)
   Genes: HMPREF0648_RS07090
   MetaNetX MNXR84837

Genes: HMPREF0648_RS08105, HMPREF0648_RS09810, HMPREF0648_RS00135, HMPREF0648_RS10725, HMPREF0648_RS07090, HMPREF0648_RS08100

Subsystem: Pyruvate metabolism